ModelinRefCondition_biliverd (SystemsBioinformatics/cbmpy): Vitamins and Cofactor Biosynthesis
Organism: an organism or community that the file does not name
4 reactions.
The model file names no subsystems; reactions are grouped by the subsystem or pathway that their identifiers have in BiGG, VMH, KEGG or MetaCyc, so a group may be only a fragment of its pathway.

reaction | equation | compartment | EC | gene rule | PMID
CYRDAR: cob(II)yrinic acid a,c-diamide reductase | NADH + 2 Cob(II)yrinate a,c diamide -> H+ + NAD+ + 2 Cob(I)yrinate a,c diamide | cytosol | - | - | -
PPNCL: phosphopantothenate-cysteine ligase | CTP + L-Cysteine + D-4'-Phosphopantothenate -> H+ + Phosphate + CDP + N-((R)-4-Phosphopantothenoyl)-L-cysteine | cytosol | 6.3.2.5 | - | -
ADCPS2: adenosylcobinamide-phosphate synthase | ATP + Adenosyl cobyrinate hexaamide, Adenosylcobyric acid + D-1-Aminopropan-2-ol O-phosphate -> ADP + H+ + Adenosyl cobinamide phosphate + Phosphate | cytosol | 6.3.1.10 | - | -
ADCPS1: adenosylcobinamide-phosphate synthase | ATP + Adenosyl cobyrinate hexaamide, Adenosylcobyric acid + 1-Aminopropan-2-ol -> ADP + H+ + Phosphate + Adenosyl cobinamide | cytosol | 6.3.1.10 | - | -